One subsystem of AGORA 1.03 Acinetobacter calcoaceticus PHEA-2, a genome-scale metabolic model of Acinetobacter calcoaceticus PHEA-2: 14 reactions and 32 genes.

1. 2-hydroxyglutaryl-CoA dehydratase
   2-hydroxyglutaryl-CoA → Glutaconoyl-CoA + H2O  (cytosol)
   Genes: g.3519.peg.2457

2. Acetyl-CoA:acetoacetyl-CoA transferase, reversible
   Acetoacetyl-CoA + acetate ⇌ acetoacetate + Acetyl-CoA  (cytosol)
   Genes: g.3519.peg.816 and g.3519.peg.999

3. (R)-3-Hydroxybutanoate:NAD+ oxidoreductase, EC 1.1.1.30
   (R)-3-hydroxybutyrate + NAD+ ⇌ acetoacetate + H+ + NADH  (cytosol)
   Genes: g.3519.peg.98

4. acetoin dehydrogenase complex
   (R)-Acetoin + CoA + NAD+ ⇌ acetaldehyde + Acetyl-CoA + H+ + NADH  (cytosol)
   Genes: g.3519.peg.148 and g.3519.peg.101 and g.3519.peg.1 and g.3519.peg.820

5. Acetyl-CoA:butyrate-CoA transferase, reversible
   acetate + Butanoyl-CoA ⇌ Acetyl-CoA + butyrate  (cytosol)
   Genes: g.3519.peg.816 and g.3519.peg.999

6. acyl-CoA dehydrogenase (hexanoyl-CoA), EC 1.3.1.44
   H+ + trans-Hex-2-enoyl-CoA + NADH ⇌ Hexanoyl-CoA (n-C6:0CoA) + NAD+  (cytosol)
   Genes: g.3519.peg.202

7. R R butanediol dehydrogenase, EC 1.1.1.4
   R R 2 3 Butanediol + NAD+ ⇌ (R)-Acetoin + H+ + NADH  (cytosol)
   Genes: g.3519.peg.570

8. glutaryl-CoA dehydrogenase
   FAD + glutaryl-CoA(5-) + H+ → crotonoyl-CoA(4-) + CO2 + FADH2  (cytosol)
   Genes: g.3519.peg.2835

9. acyl-CoA dehydrogenase (butanoyl-CoA), EC 1.3.1.44, 1.3.1.9, 1.3.99.2
   crotonoyl-CoA(4-) + H+ + NADH ⇌ Butanoyl-CoA + NAD+  (cytosol)
   Genes: g.3519.peg.202 or (g.3519.peg.2495 or g.3519.peg.554 or g.3519.peg.2605 or g.3519.peg.935 or g.3519.peg.996 or g.3519.peg.3246 or g.3519.peg.846 or g.3519.peg.1873 or g.3519.peg.1118 or g.3519.peg.2445 or g.3519.peg.3053)

10. acyl-CoA dehydrogenase (butanoyl-CoA)
   Butanoyl-CoA + FAD → crotonoyl-CoA(4-) + FADH2  (cytosol)
   Genes: g.3519.peg.3403

11. Hydroxymethylglutaryl-CoA lyase, EC 4.1.3.4
   Hydroxymethylglutaryl-CoA → acetoacetate + Acetyl-CoA  (cytosol)
   Genes: g.3519.peg.227 or g.3519.peg.3557 or g.3519.peg.945 or g.3519.peg.862

12. acetoacetyl-CoA reductase reversible
   Acetoacetyl-CoA + H+ + NADPH → (S)-3-hydroxybutanoyl-CoA(4-) + NADP+  (cytosol)
   Genes: g.3519.peg.3140 or g.3519.peg.3140

13. (S)-3-Hydroxybutanoyl-coa[c] 3-epimerase
   (S)-3-hydroxybutanoyl-CoA(4-) ⇌ (R)-3-hydroxybutanoyl-CoA(4-)  (cytosol)
   Genes: (g.3519.peg.1779 or g.3519.peg.1911 or g.3519.peg.2846) or (g.3519.peg.1779 or g.3519.peg.1911 or g.3519.peg.2846)

14. (S,S)-Butane-2,3-diol:NAD+ oxidoreductase
   (S,S)-2,3-Butanediol + NAD+ ⇌ (S)-Acetoin + H+ + NADH  (cytosol)
   Genes: g.3519.peg.570 or g.3519.peg.263

Subsystem: Butanoate metabolism